Retinol metabolism in Acinetobacter baumannii (strain AB0057)
Subsystem of Path2Models BMID000000141096, a genome-scale metabolic model of Acinetobacter baumannii (strain AB0057). It holds 2 reactions and 2 genes.
The model assigns no subsystems; reactions are grouped by the KEGG pathway of their KEGG reaction, so a group may be only a fragment of its pathway. Arrows are two-way because the pipeline did not curate directions.

- H(+) + NADH(2-) + retinal <-> all-trans-retinol + NAD(+) in the intracellular. retinol:NAD+ oxidoreductase (EC 1.1.1.1, 1.1.1.105), encoded by AB57_2002 or AB57_3141. KEGG R02124.
- H(+) + retinal + NADPH <-> all-trans-retinol + NADP(+) in the intracellular. retinol: NADP+ oxidoreductase (EC 1.1.1.-, 1.1.1.105, 1.1.1.300), encoded by AB57_2002 or AB57_3141. KEGG R08379.

Genes: AB57_2002, AB57_3141